139.96 (emmamglass/Bacterial_Pathogens_GENRE_Database): Pyrimidine metabolism
Organism: Borreliella burgdorferi
48 reactions and 32 genes.
The model file names no subsystems; reactions are grouped by the subsystem or pathway that their identifiers have in BiGG, VMH, KEGG or MetaCyc, so a group may be only a fragment of its pathway.
Identifiers like bbz:BbuZS7_0391 are KEGG genes, often of other species, which seem to stand in for this genome's matching genes.

reaction | equation | compartment | EC | gene rule | PMID
rxn05848_c: UTP:RNA uridylyltransferase | PPi -> UTP | cytosol | 2.7.7.48, 2.7.7.52, 2.7.7.6 | bbz:BbuZS7_0391 or bbz:BbuZS7_0513 or stq:Spith_1259 or bbj:BbuJD1_0388 | -
rxn33550_c: ATP:UDP phosphotransferase | UDP + ATP <-> ADP + UTP | cytosol | 2.7.4.6 | bbu:BB_0463 | -
rxn00368_c: UTP:cytidine 5'-phosphotransferase | UTP + Cytidine <-> UDP + CMP + H+ | cytosol | 2.7.1.48 | bbu:BB_0015 | -
rxn00712_c: UTP:uridine 5'-phosphotransferase | UTP + Uridine <-> UDP + H+ + UMP | cytosol | 2.7.1.48 | bbu:BB_0015 | -
rxn32095_c: Ump Kinase | UMP + ATP + H+ <-> ADP + UDP | cytosol | 2.7.4.14, 2.7.4.22, 2.7.4.4 | bbj:BbuJD1_0819 or bbn:BbuN40_0571 or bbz:BbuZS7_0128 | -
rxn00715_c: ITP:uridine 5'-phosphotransferase | ITP + Uridine <-> H+ + IDP + UMP | cytosol | 2.7.1.48 | bbu:BB_0015 | -
rxn00707_c: ITP:cytidine 5'-phosphotransferase | ITP + Cytidine <-> CMP + H+ + IDP | cytosol | 2.7.1.48 | bbu:BB_0015 | -
rxn01679_c: dUTP:uridine 5'-phosphotransferase | Uridine + dUTP <-> H+ + UMP + dUDP | cytosol | 2.7.1.48 | bbu:BB_0015 | -
rxn01370_c: dGTP:uridine 5'-phosphotransferase | dGTP + Uridine <-> H+ + UMP + dGDP | cytosol | 2.7.1.48 | bbu:BB_0015 | -
rxn38833_c: GTP:uridine 5'-phosphotransferase | GTP + Uridine <-> GDP + H+ + UMP | cytosol | 2.7.1.48 | bbu:BB_0015 | -
rxn01674_c: dCTP:uridine 5'-phosphotransferase | Uridine + dCTP <-> H+ + UMP + dCDP | cytosol | 2.7.1.48 | bbu:BB_0015 | -
rxn01516_c: dTTP:uridine 5'-phosphotransferase | Uridine + TTP <-> H+ + UMP + dTDP | cytosol | 2.7.1.48 | bbu:BB_0015 | -
rxn38831_c: ATP:uridine 5'-phosphotransferase | ATP + Uridine <-> ADP + H+ + UMP | cytosol | 2.7.1.48 | bbu:BB_0015 | -
rxn01129_c: dATP:uridine 5'-phosphotransferase | dATP + Uridine <-> H+ + UMP + dADP | cytosol | 2.7.1.48 | bbu:BB_0015 | -
rxn01128_c: dATP:cytidine 5'-phosphotransferase | dATP + Cytidine <-> CMP + H+ + dADP | cytosol | 2.7.1.48 | bbu:BB_0015 | -
rxn32898_c: Dtdp Phosphotransferase | dTDP + ATP <-> ADP + TTP | cytosol | 2.7.4.6 | bbu:BB_0463 | -
rxn01515_c: dTTP:cytidine 5'-phosphotransferase | TTP + Cytidine <-> CMP + H+ + dTDP | cytosol | 2.7.1.48 | bbu:BB_0015 | -
rxn33672_c: Thymidylate Kinase | dTMP + ATP + H+ <-> ADP + dTDP | cytosol | 2.7.4.12, 2.7.4.13, 2.7.4.9 | bbu:BB_0793 | -
rxn32308_c: Dcdp Phosphotransferase | dCDP + ATP <-> ADP + dCTP | cytosol | 2.7.4.6 | bbu:BB_0463 | -
rxn01705_c: dCTP:cytidine 5'-phosphotransferase | dCTP + Cytidine <-> CMP + H+ + dCDP | cytosol | 2.7.1.48 | bbu:BB_0015 | -
rxn28376_c: Cytidylate Kinase | dCMP + ATP + H+ <-> ADP + dCDP | cytosol | 2.7.4.14, 2.7.4.25 | bbj:BbuJD1_0819 or bbz:BbuZS7_0128 | -
rxn01221_c: dCDP nucleotidohydrolase | H2O + dCDP -> Phosphate + 2 H+ + dCMP | cytosol | 3.6.1.12, 3.6.1.6 | wma:WM2015_2838 | -
rxn01220_c: ATP:deoxycitidine 5'-phosphotransferase | ATP + Deoxycytidine <-> ADP + H+ + dCMP | cytosol | 2.7.1.145, 2.7.1.74 | bgb:KK9_0243 | -
rxn01222_c: dCTP nucleotidohydrolase | dCTP + H2O -> PPi + 2 H+ + dCMP | cytosol | 3.6.1.12, 3.6.1.65, 3.6.1.9 | wma:WM2015_2838 | -
rxn01510_c: dGTP:cytidine 5'-phosphotransferase | dGTP + Cytidine <-> CMP + H+ + dGDP | cytosol | 2.7.1.48 | bbu:BB_0015 | -
rxn33340_c: Dudp Phosphotransferase | dUDP + ATP <-> dUTP + ADP | cytosol | 2.7.4.6 | bbu:BB_0463 | -
rxn32257_c: Dutp Pyrophosphatase | H2O + dUTP -> PPi + 2 H+ + dUMP | cytosol | 3.6.1.19, 3.6.1.23 | bbu:BB_0247 | -
rxn30447_c: ATP:dUMP phosphotransferase | dUMP + ATP + H+ <-> ADP + dUDP | cytosol | 2.7.4.4, 2.7.4.9 | bbu:BB_0793 | -
rxn01706_c: dUTP:cytidine 5'-phosphotransferase | dUTP + Cytidine <-> CMP + H+ + dUDP | cytosol | 2.7.1.48 | bbu:BB_0015 | -
rxn01518_c: ATP:deoxyuridine 5'-phosphotransferase | Deoxyuridine + ATP <-> ADP + H+ + dUMP | cytosol | 2.7.1.21 | bbj:BbuJD1_0791 | -
rxn04464_c: 5,10-Methylenetetrahydrofolate,Nadph:Dump C-Methyltransferase | 5-10-Methylenetetrahydrofolate + FADH2 + dUMP <-> FAD + Tetrahydrofolate + dTMP | cytosol | 2.1.1.148 | bbs:BbiDN127_A0070 or bbz:BbuZS7_A66 or bdu:BDU_16004 | -
rxn01143_c: ATP:thymidine 5'-phosphotransferase | Thymidine + ATP <-> dTMP + ADP + H+ | cytosol | 2.7.1.21 | bbj:BbuJD1_0791 | -
rxn33242_c: CTP synthase | H2O + ATP + L-Glutamine + UTP -> ADP + Phosphate + L-Glutamate + CTP + 2 H+ | cytosol | 6.3.4.2 | bbu:BB_0575 | -
rxn32981_c: ATP:CDP phosphotransferase | CDP + ATP <-> ADP + CTP | cytosol | 2.7.4.6 | bbu:BB_0463 | -
rxn32058_c: Utp:Ammonia Ligase (Adp-Forming) | ATP + NH3 + UTP -> ADP + Phosphate + CTP + 2 H+ | cytosol | 6.3.4.2 | bbu:BB_0575 | -
rxn05847_c: Ctp:Rna Cytidylyltransferase (Dna-Directed) | PPi -> CTP | cytosol | 2.7.7.48, 2.7.7.6 | bbz:BbuZS7_0391 or bbz:BbuZS7_0513 or stq:Spith_1259 or bbj:BbuJD1_0388 | -
rxn05818_c: Deoxycytidine Triphosphate:Dna Deoxynucleotidyltransferase (Dna-Directed) | PPi -> dCTP | cytosol | 2.7.7.7 | bbz:BbuZS7_0793 or ttk:TST_0380 or bbz:BbuZS7_0473 or bbj:BbuJD1_0438 or lol:LACOL_0794 or bbu:BB_0548 or bbu:BB_0455 or cts:Ctha_0031 or bbz:BbuZS7_0592 | -
rxn05819_c: Deoxythymidine Triphosphate:Dna Deoxynucleotidyltransferase (Dna-Directed) | PPi -> TTP | cytosol | 2.7.7.7 | bbz:BbuZS7_0793 or ttk:TST_0380 or bbz:BbuZS7_0473 or bbj:BbuJD1_0438 or lol:LACOL_0794 or bbu:BB_0548 or bbu:BB_0455 or cts:Ctha_0031 or bbz:BbuZS7_0592 | -
rxn00107_c: Atp:2'-Deoxy-5-Hydroxymethylcytidine-5'-Diphosphate Phosphotransferase | 2'-Deoxy-5-hydroxymethylcytidine-5'-diphosphate + ATP <-> 2'-Deoxy-5-hydroxymethylcytidine-5'-triphosphate + ADP | cytosol | 2.7.4.6 | bbu:BB_0463 | -
rxn27766_c: Cytidylate Kinase | ATP + CMP + H+ <-> ADP + CDP | cytosol | 2.7.4.14, 2.7.4.25 | bbj:BbuJD1_0819 or bbz:BbuZS7_0128 | -
rxn38060_c: CARBPSYN-RXN | H2CO3 + H2O + 2 ATP + L-Glutamine -> 2 ADP + Phosphate + L-Glutamate + 2 H+ + Carbamoylphosphate | cytosol | 6.3.5.5 | haxi:HAALTHF_04080n | -
rxn01800_c: Deoxycytidine aminohydrolase | Deoxycytidine + H2O + H+ <-> NH3 + Deoxyuridine | cytosol | 3.5.4.14, 3.5.4.5 | bbn:BbuN40_0618 | -
rxn33463_c: Cytidine Deaminase | Cytidine + H2O + H+ <-> Uridine + NH3 | cytosol | 3.5.4.5 | bbn:BbuN40_0618 | -
rxn32758_c: Thioredoxin Reductase (Nadph) | trdox + NADPH + H+ <-> trdrd + NADP | cytosol | 1.6.4.5, 1.8.1.9 | goq:ACH46_10195 or bbu:BB_0515 | -
rxn00365_c: ATP:cytidine 5'-phosphotransferase | ATP + Cytidine <-> ADP + CMP + H+ | cytosol | 2.7.1.-, 2.7.1.213, 2.7.1.48 | bbu:BB_0015 | -
rxn00369_c: GTP:cytidine 5'-phosphotransferase | GTP + Cytidine <-> GDP + CMP + H+ | cytosol | 2.7.1.-, 2.7.1.48 | bbu:BB_0015 | -
rxn05843_c: Polyribonucleotide:Phosphate Uridylyltransferase | Phosphate -> UDP | cytosol | 2.7.7.8 | bbz:BbuZS7_0835 | -
rxn05845_c: Polyribonucleotide:Phosphate Cytidylyltransferase | Phosphate -> CDP | cytosol | 2.7.7.8 | bbz:BbuZS7_0835 | -